Pathway: Metabolic pathways - Cavenderia fasciculata (cellular slime mold) (part 3 of 7)
KEGG pathway dfa01100
Organism: Cavenderia fasciculata (cellular slime mold) (Eukaryotes > Protists > Amoebozoa > Dictyostelia)
The steps and any description are KEGG's general ones. This genome's genes are matched to them by orthology.

Heme biosynthesis, plants and bacteria, glutamate => heme (module M00121, partly present)
1. L-Glutamate <=> L-Glutamyl-tRNA(Glu). tRNA(Glu) + L-Glutamate + ATP <=> L-Glutamyl-tRNA(Glu) + Diphosphate + AMP (R05578, EC 6.1.1.17). Catalysed by glutamyl-tRNA synthetase: mgluS (DFA_06149), gluS (DFA_11793).
2. L-Glutamyl-tRNA(Glu) <=> (S)-4-Amino-5-oxopentanoate. Reaction R04109. No gene is listed for this step.
3. (S)-4-Amino-5-oxopentanoate <=> 5-Aminolevulinate. Reaction R02272. No gene is listed for this step.
4. 5-Aminolevulinate <=> Porphobilinogen. 2 5-Aminolevulinate <=> Porphobilinogen + 2 H2O (R00036, EC 4.2.1.24). Catalysed by porphobilinogen synthase: hemB (DFA_01055).
5. Porphobilinogen <=> Hydroxymethylbilane. 4 Porphobilinogen + H2O <=> Hydroxymethylbilane + 4 Ammonia (R00084, EC 2.5.1.61). Catalysed by hydroxymethylbilane synthase: hemC (DFA_07309).
6. Hydroxymethylbilane <=> Uroporphyrinogen III. Reaction R03165. No gene is listed for this step.
7. Uroporphyrinogen III <=> Coproporphyrinogen III. Uroporphyrinogen III <=> Coproporphyrinogen III + 4 CO2 (R03197, EC 4.1.1.37). Catalysed by uroporphyrinogen decarboxylase: hemE (DFA_03753).
8. Coproporphyrinogen III <=> Protoporphyrinogen IX. Coproporphyrinogen III + Oxygen <=> Protoporphyrinogen IX + 2 CO2 + 2 H2O (R03220, EC 1.3.3.3). Catalysed by coproporphyrinogen III oxidase: hemF (DFA_04340).
9. Protoporphyrinogen IX <=> Protoporphyrin. Protoporphyrinogen IX + 3 Oxygen <=> Protoporphyrin + 3 Hydrogen peroxide (R03222, EC 1.3.3.4). Catalysed by protoporphyrinogen/coproporphyrinogen III oxidase: hemG (DFA_10226).
10. Protoporphyrin <=> Heme. Protoporphyrin + Fe2+ <=> Heme + 2 H+ (R00310, EC 4.98.1.1). Catalysed by protoporphyrin/coproporphyrin ferrochelatase: hemH (DFA_04341).

Photorespiration (module M00532, partly present)
1. D-Ribulose 1,5-bisphosphate <=> 2-Phosphoglycolate + 3-Phospho-D-glycerate. Reaction R03140. No gene is listed for this step.
2. 2-Phosphoglycolate <=> Glycolate. 2-Phosphoglycolate + H2O <=> Glycolate + Orthophosphate (R01334, EC 3.1.3.18). Catalysed by phosphoglycolate phosphatase: DFA_10298.
3. Glycolate + Oxygen <=> Glyoxylate + Hydrogen peroxide (R00475, EC 1.1.3.15). Catalysed by (S)-2-hydroxy-acid oxidase: hao (DFA_11516).
4. Hydrogen peroxide => Oxygen. 2 Hydrogen peroxide <=> Oxygen + 2 H2O (R00009, EC 1.11.1.6). Catalysed by catalase: catA (DFA_07977).
5. From the product of step 3: Glyoxylate + L-Glutamate <=> 2-Oxoglutarate + Glycine. Glycine + 2-Oxoglutarate <=> Glyoxylate + L-Glutamate (R00372, EC 2.6.1.44). Catalysed by alanine-glyoxylate transaminase / serine-glyoxylate transaminase / serine-pyruvate transaminase: agxt (DFA_02451).
* Alternative to step 5: Glyoxylate <=> Glycine. L-Alanine + Glyoxylate <=> Pyruvate + Glycine (R00369, EC 2.6.1.44). Catalysed by alanine-glyoxylate transaminase / serine-glyoxylate transaminase / serine-pyruvate transaminase: agxt.
6. Glycine <=> L-Serine. 5,10-Methylenetetrahydrofolate + Glycine + H2O <=> Tetrahydrofolate + L-Serine (R00945, EC 2.1.2.1). Catalysed by glycine hydroxymethyltransferase: shmt2 (DFA_06908).
7. L-Serine + Glyoxylate <=> Hydroxypyruvate + Glycine (R00588, EC 2.6.1.45). Catalysed by alanine-glyoxylate transaminase / serine-glyoxylate transaminase / serine-pyruvate transaminase: agxt.
8. Hydroxypyruvate <=> D-Glycerate. Reaction R01388 or R01392. No gene is listed for this step.
9. D-Glycerate <=> 3-Phospho-D-glycerate. Reaction R01514. No gene is listed for this step.
10. From the product of step 7: Glycine <=> Ammonia. Reaction R01221 (gcvP, lpd, DFA_06299, gcvT), as in step 4 of module M00621.

NAD biosynthesis, tryptophan => quinolinate => NAD (module M00912, partly present)
1. L-Tryptophan <=> L-Formylkynurenine. L-Tryptophan + Oxygen <=> L-Formylkynurenine (R00678, EC 1.13.11.11). Catalysed by tryptophan 2,3-dioxygenase: tdo (DFA_01221).
2. L-Formylkynurenine <=> L-Kynurenine. Reaction R01959. No gene is listed for this step.
3. L-Kynurenine <=> 3-Hydroxy-L-kynurenine. L-Kynurenine + Oxygen + NADPH + H+ <=> 3-Hydroxy-L-kynurenine + NADP+ + H2O (R01960, EC 1.14.13.9). Catalysed by kynurenine 3-monooxygenase: kmo (DFA_02548), DFA_03351.
4. 3-Hydroxy-L-kynurenine <=> 3-Hydroxyanthranilate. 3-Hydroxy-L-kynurenine + H2O <=> 3-Hydroxyanthranilate + L-Alanine (R02668, EC 3.7.1.3). Catalysed by kynureninase: kynu (DFA_07557).
5. 3-Hydroxyanthranilate <=> 2-Amino-3-carboxymuconate semialdehyde. 3-Hydroxyanthranilate + Oxygen <=> 2-Amino-3-carboxymuconate semialdehyde (R02665, EC 1.13.11.6). Catalysed by 3-hydroxyanthranilate 3,4-dioxygenase: haao (DFA_10991).
6. 2-Amino-3-carboxymuconate semialdehyde <=> Quinolinate. Quinolinate + H2O <=> 2-Amino-3-carboxymuconate semialdehyde (R04293). Non-enzymatic.
7. Quinolinate <=> Nicotinate D-ribonucleotide. Nicotinate D-ribonucleotide + Diphosphate + CO2 <=> Quinolinate + 5-Phospho-alpha-D-ribose 1-diphosphate (R03348, EC 2.4.2.19). Catalysed by nicotinate-nucleotide pyrophosphorylase (carboxylating): qprt (DFA_02672).
8. Nicotinate D-ribonucleotide <=> Deamino-NAD+. ATP + Nicotinate D-ribonucleotide <=> Diphosphate + Deamino-NAD+ (R03005, EC 2.7.7.1, 2.7.7.18). Catalysed by nicotinamide mononucleotide adenylyltransferase: DFA_04699.
9. Deamino-NAD+ <=> NAD+. ATP + Deamino-NAD+ + L-Glutamine + H2O <=> AMP + Diphosphate + NAD+ + L-Glutamate (R00257, EC 6.3.5.1). Catalysed by NAD+ synthase (glutamine-hydrolysing): nadsyn1 (DFA_09437).

Malonate semialdehyde pathway, propanoyl-CoA => acetyl-CoA (module M00013, partly present)
1. Propanoyl-CoA <=> Propenoyl-CoA. Propanoyl-CoA + Oxygen <=> Propenoyl-CoA + Hydrogen peroxide (R12356, EC 1.3.3.6). Catalysed by acyl-CoA oxidase: DFA_01761, DFA_03391, DFA_03589, DFA_03868, DFA_04766, DFA_05847, DFA_06573, DFA_06774, acoA (DFA_10554).
2. Propenoyl-CoA <=> 3-Hydroxypropionyl-CoA. 3-Hydroxypropionyl-CoA <=> Propenoyl-CoA + H2O (R03045, EC 4.2.1.17). Catalysed by enoyl-CoA hydratase: echs1, DFA_08632.
3. 3-Hydroxypropionyl-CoA <=> 3-Hydroxypropanoate. 3-Hydroxypropanoate + CoA <=> 3-Hydroxypropionyl-CoA + H2O (R03158, EC 3.1.2.4). Catalysed by 3-hydroxyisobutyryl-CoA hydrolase: DFA_05129, hibch (DFA_09941), DFA_10028, DFA_10031, DFA_11299.
4. 3-Hydroxypropanoate <=> 3-Oxopropanoate. Reaction R01608. No gene is listed for this step.
5. 3-Oxopropanoate <=> Acetyl-CoA. 3-Oxopropanoate + CoA + NAD+ <=> Acetyl-CoA + CO2 + NADH + H+ (R00705, EC 1.2.1.18, 1.2.1.27). Catalysed by malonate-semialdehyde dehydrogenase (acetylating) / methylmalonate-semialdehyde dehydrogenase: mmsdh (DFA_05561). Alternatively: 3-Oxopropanoate + CoA + NADP+ <=> Acetyl-CoA + CO2 + NADPH + H+ (R00706, EC 1.2.1.18). Catalysed by malonate-semialdehyde dehydrogenase (acetylating) / methylmalonate-semialdehyde dehydrogenase: mmsdh.

Purine degradation, xanthine => urea (module M00546, partly present)
1. Xanthine <=> Urate. Reaction R02103 (xdh), as in step 7 of module M00958. Alternatively: Reaction R02107 (xdh), as in step 7 of module M00958.
2. Urate <=> 5-Hydroxyisourate. Urate + Oxygen + H2O <=> 5-Hydroxyisourate + Hydrogen peroxide (R02106, EC 1.7.3.3). Catalysed by urate oxidase: uox (DFA_04065).
3. 5-Hydroxyisourate <=> 5-Hydroxy-2-oxo-4-ureido-2,5-dihydro-1H-imidazole-5-carboxylate. Reaction R06601. No gene is listed for this step.
4. 5-Hydroxy-2-oxo-4-ureido-2,5-dihydro-1H-imidazole-5-carboxylate <=> (S)-Allantoin. Reaction R06604. No gene is listed for this step.
5. (S)-Allantoin <=> Allantoate. (S)-Allantoin + H2O <=> Allantoate (R02425, EC 3.5.2.5). Catalysed by allantoinase: allB1 (DFA_01919).
6. Allantoate <=> Urea. Allantoate + H2O <=> (S)-Ureidoglycolate + Urea (R02422, EC 3.5.3.4). Catalysed by allantoicase: allC (DFA_04274).

Pyrimidine deoxyribonucleotide biosynthesis, UDP => dTTP (module M00938, partly present)
1. UDP <=> dUDP. Reaction R02018 (rnrA), as in step 7 of module M00053.
2. dUDP <=> dUTP. Reaction R02331 (ndkC-2), as in step 8 of module M00053.
3. dUTP <=> dUMP. Reaction R02100. No gene is listed for this step.
4. dUMP <=> dTMP. 5,10-Methylenetetrahydrofolate + dUMP + NADPH + H+ <=> Tetrahydrofolate + dTMP + NADP+ (R06613, EC 2.1.1.148). Catalysed by thymidylate synthase (FAD): thyA (DFA_07108).
5. dTMP <=> dTDP. ATP + dTMP <=> ADP + dTDP (R02094, EC 2.7.4.9). Catalysed by dTMP kinase: dtymk (DFA_09497).
6. dTDP <=> dTTP. ATP + dTDP <=> ADP + dTTP (R02093, EC 2.7.4.6). Catalysed by nucleoside-diphosphate kinase: ndkC-2.

Heme biosynthesis, bacteria, glutamyl-tRNA => coproporphyrin III => heme (module M00926, partly present)
1. L-Glutamyl-tRNA(Glu) <=> (S)-4-Amino-5-oxopentanoate. Reaction R04109. No gene is listed for this step.
2. (S)-4-Amino-5-oxopentanoate <=> 5-Aminolevulinate. Reaction R02272. No gene is listed for this step.
3. 5-Aminolevulinate <=> Porphobilinogen. Reaction R00036 (hemB), as in step 4 of module M00121.
4. Porphobilinogen <=> Hydroxymethylbilane. Reaction R00084 (hemC), as in step 5 of module M00121.
5. Hydroxymethylbilane <=> Uroporphyrinogen III. Reaction R03165. No gene is listed for this step.
6. Uroporphyrinogen III <=> Coproporphyrinogen III. Reaction R03197 (hemE), as in step 7 of module M00121.
7. Coproporphyrinogen III <=> Coproporphyrin III. Coproporphyrinogen III + 3 Oxygen <=> Coproporphyrin III + 3 Hydrogen peroxide (R04178, EC 1.3.3.15). Catalysed by protoporphyrinogen/coproporphyrinogen III oxidase: hemG.
8. Coproporphyrin III <=> Fe-coproporphyrin III. Fe-coproporphyrin III + 2 H+ <=> Coproporphyrin III + Fe2+ (R11329, EC 4.99.1.9). Catalysed by protoporphyrin/coproporphyrin ferrochelatase: hemH.
9. Fe-coproporphyrin III <=> Heme. Reaction R11522. No gene is listed for this step.

Methylcitrate cycle (module M00982, partly present)
1. Oxaloacetate + Propanoyl-CoA <=> 2-Methylcitrate. Reaction R00931. No gene is listed for this step.
2. 2-Methylcitrate <=> 2-Methyl-trans-aconitate. Reaction R11263. No gene is listed for this step.
3. 2-Methyl-trans-aconitate <=> (Z)-But-2-ene-1,2,3-tricarboxylate. Reaction R11264. No gene is listed for this step.
* Alternative to steps 2-3: 2-Methylcitrate <=> (Z)-But-2-ene-1,2,3-tricarboxylate. 2-Methylcitrate <=> (Z)-But-2-ene-1,2,3-tricarboxylate + H2O (R04424, EC 4.2.1.79). Catalysed by 2-methylcitrate dehydratase: DFA_10595.
4. (Z)-But-2-ene-1,2,3-tricarboxylate <=> (2S,3R)-3-Hydroxybutane-1,2,3-tricarboxylate. Reaction R04425. No gene is listed for this step.
5. (2S,3R)-3-Hydroxybutane-1,2,3-tricarboxylate <=> Succinate. (2S,3R)-3-Hydroxybutane-1,2,3-tricarboxylate <=> Pyruvate + Succinate (R00409, EC 4.1.3.30). Catalysed by isocitrate/methylisocitrate lyase: DFA_01108.
6. Succinate <=> Fumarate. Reaction R02164 (sdhA, sdhC, sdhD), as in step 8 of module M00009.
7. Fumarate <=> (S)-Malate. Reaction R01082 (fumH), as in step 9 of module M00009.
8. (S)-Malate <=> Oxaloacetate. Reaction R00342 (mdhB, mdhC, mdhA), as in step 6 of module M00012.

Ornithine biosynthesis, glutamate => ornithine (module M00028, partly present)
1. L-Glutamate <=> N-Acetyl-L-glutamate. Acetyl-CoA + L-Glutamate <=> CoA + N-Acetyl-L-glutamate (R00259, EC 2.3.1.1). Catalysed by glutamate N-acetyltransferase / amino-acid N-acetyltransferase: argJ (DFA_08290).
2. N-Acetyl-L-glutamate <=> N-Acetyl-L-glutamate 5-phosphate. Reaction R02649. No gene is listed for this step.
3. N-Acetyl-L-glutamate 5-phosphate <=> N-Acetyl-L-glutamate 5-semialdehyde. Reaction R03443. No gene is listed for this step.
4. N-Acetyl-L-glutamate 5-semialdehyde <=> N-Acetylornithine. N-Acetylornithine + 2-Oxoglutarate <=> N-Acetyl-L-glutamate 5-semialdehyde + L-Glutamate (R02283, EC 2.6.1.11). Catalysed by acetylornithine aminotransferase: argD (DFA_06383).
5. N-Acetylornithine <=> L-Ornithine. N-Acetylornithine + H2O <=> Acetate + L-Ornithine (R00669, EC 3.5.1.14, 3.5.1.16). Catalysed by acetylornithine deacetylase: argE (DFA_04490); aminoacylase: acy1 (DFA_03140). Alternatively: N-Acetylornithine + L-Glutamate <=> L-Ornithine + N-Acetyl-L-glutamate (R02282, EC 2.3.1.35). Catalysed by glutamate N-acetyltransferase / amino-acid N-acetyltransferase: argJ.

Guanine ribonucleotide biosynthesis, IMP => GDP,GTP (module M00050, partly present)
1. IMP <=> Xanthosine 5'-phosphate. Reaction R01130. No gene is listed for this step.
2. Xanthosine 5'-phosphate <=> GMP. ATP + Xanthosine 5'-phosphate + Ammonia <=> AMP + Diphosphate + GMP (R01230, EC 6.3.5.2). Catalysed by GMP synthase (glutamine-hydrolysing): guaA (DFA_05836). Alternatively: ATP + Xanthosine 5'-phosphate + L-Glutamine + H2O <=> AMP + Diphosphate + GMP + L-Glutamate (R01231, EC 6.3.5.2). Catalysed by GMP synthase (glutamine-hydrolysing): guaA.
3. GMP <=> GDP. ATP + GMP <=> ADP + GDP (R00332, EC 2.7.4.8). Catalysed by guanylate kinase: gmkA (DFA_01106).
4. GDP <=> GTP. ATP + GDP <=> ADP + GTP (R00330, EC 2.7.4.6). Catalysed by nucleoside-diphosphate kinase: ndkC-2.

Tyrosine degradation, tyrosine => homogentisate (module M00044, partly present)
1. L-Tyrosine <=> 3-(4-Hydroxyphenyl)pyruvate. L-Tyrosine + 2-Oxoglutarate <=> 3-(4-Hydroxyphenyl)pyruvate + L-Glutamate (R00734, EC 2.6.1.1, 2.6.1.5). Catalysed by tyrosine aminotransferase: tat; aspartate aminotransferase, cytoplasmic: aatB; aspartate aminotransferase, mitochondrial: aatA.
2. 3-(4-Hydroxyphenyl)pyruvate <=> Homogentisate. 3-(4-Hydroxyphenyl)pyruvate + Oxygen <=> Homogentisate + CO2 (R02521, EC 1.13.11.27). Catalysed by 4-hydroxyphenylpyruvate dioxygenase: hpd (DFA_03975).
3. Homogentisate <=> 4-Maleylacetoacetate. Homogentisate + Oxygen <=> 4-Maleylacetoacetate (R02519, EC 1.13.11.5). Catalysed by homogentisate 1,2-dioxygenase: hgd (DFA_09001).
4. 4-Maleylacetoacetate <=> 4-Fumarylacetoacetate (R03181, EC 5.2.1.2). Catalysed by maleylacetoacetate isomerase: DFA_06555, mai (DFA_06594).
5. 4-Fumarylacetoacetate <=> Acetoacetate + Fumarate. Reaction R01364. No gene is listed for this step.

Pantothenate biosynthesis, valine/L-aspartate => pantothenate (module M00119, partly present)
1. L-Valine <=> 3-Methyl-2-oxobutanoic acid. L-Valine + 2-Oxoglutarate <=> 3-Methyl-2-oxobutanoic acid + L-Glutamate (R01214, EC 2.6.1.42). Catalysed by branched-chain amino acid aminotransferase: bcaA.
2. 3-Methyl-2-oxobutanoic acid <=> 2-Dehydropantoate. 5,10-Methylenetetrahydrofolate + 3-Methyl-2-oxobutanoic acid + H2O <=> Tetrahydrofolate + 2-Dehydropantoate (R01226, EC 2.1.2.11). Catalysed by 3-methyl-2-oxobutanoate hydroxymethyltransferase: DFA_05379.
3. 2-Dehydropantoate <=> (R)-Pantoate. (R)-Pantoate + NADP+ <=> 2-Dehydropantoate + NADPH + H+ (R02472, EC 1.1.1.169). Catalysed by 2-dehydropantoate 2-reductase: DFA_05379.
4. New starting compound: L-Aspartate <=> beta-Alanine. Reaction R00489. No gene is listed for this step.
5. (R)-Pantoate + beta-Alanine <=> Pantothenate. ATP + (R)-Pantoate + beta-Alanine <=> AMP + Diphosphate + Pantothenate (R02473, EC 6.3.2.1). Catalysed by pantoate--beta-alanine ligase: panC (DFA_11082).

Sphingosine biosynthesis (module M00099, partly present)
1. Palmitoyl-CoA <=> 3-Dehydrosphinganine. Palmitoyl-CoA + L-Serine <=> 3-Dehydrosphinganine + CoA + CO2 (R01281, EC 2.3.1.50). Catalysed by serine palmitoyltransferase: sptA (DFA_00623), sptB (DFA_01989).
2. 3-Dehydrosphinganine <=> Sphinganine. Sphinganine + NADP+ <=> 3-Dehydrosphinganine + NADPH + H+ (R02978, EC 1.1.1.102). Catalysed by 3-dehydrosphinganine reductase: ksrA-2 (DFA_08581).
3. Sphinganine <=> Dihydroceramide. Reaction R06517. No gene is listed for this step.
4. Dihydroceramide <=> N-Acylsphingosine. Dihydroceramide + 2 Ferrocytochrome b5 + Oxygen + 2 H+ <=> N-Acylsphingosine + 2 Ferricytochrome b5 + 2 H2O (R06519, EC 1.14.19.17). Catalysed by sphingolipid 4-desaturase/C4-monooxygenase: desA (DFA_06927).
5. N-Acylsphingosine <=> Sphingosine. N-Acylsphingosine + H2O <=> Fatty acid + Sphingosine (R01494, EC 3.5.1.23). Catalysed by acid ceramidase: DFA_06303; neutral ceramidase: DFA_00049, dcd2A (DFA_02907).

N-glycan precursor trimming (module M00073, partly present)
1. (Glc)3 (GlcNAc)2 (Man)9 (Asn)1 <=> (Glc)2 (GlcNAc)2 (Man)9 (Asn)1. H2O + G00009 <=> beta-D-Glucose + G00171 (R05979, EC 3.2.1.106). Catalysed by mannosyl-oligosaccharide glucosidase: DFA_05938.
2. (Glc)2 (GlcNAc)2 (Man)9 (Asn)1 <=> (Glc)1 (GlcNAc)2 (Man)9 (Asn)1. H2O + G00171 <=> D-Glucose + G00010 (R05980, EC 3.2.1.207). Catalysed by mannosyl-oligosaccharide alpha-1,3-glucosidase: modA (DFA_07036).
3. (Glc)1 (GlcNAc)2 (Man)9 (Asn)1 <=> (GlcNAc)2 (Man)9 (Asn)1. H2O + G00010 <=> D-Glucose + G00011 (R05981, EC 3.2.1.207). Catalysed by mannosyl-oligosaccharide alpha-1,3-glucosidase: modA.
4. (GlcNAc)2 (Man)9 (Asn)1 <=> (GlcNAc)2 (Man)8 (Asn)1. Reaction R06722. No gene is listed for this step.
5. (GlcNAc)2 (Man)8 (Asn)1 <=> (GlcNAc)2 (Man)5 (Asn)1. G10694 + 3 H2O <=> G00012 + 3 D-Mannose (R12479, EC 3.2.1.113). Catalysed by mannosyl-oligosaccharide alpha-1,2-mannosidase: DFA_08771.

Guanine ribonucleotide degradation, GMP => Urate (module M00959, partly present)
1. GMP <=> Guanosine. GMP + H2O <=> Guanosine + Orthophosphate (R01227, EC 3.1.3.5). Catalysed by 5'-nucleotidase: DFA_04056.
2. Guanosine <=> Guanine. Reaction R02147. No gene is listed for this step.
3. Guanine <=> Xanthine. Guanine + H2O <=> Xanthine + Ammonia (R01676, EC 3.5.4.3). Catalysed by guanine deaminase: guaD (DFA_06750).
4. Xanthine <=> Urate. Reaction R02103 (xdh), as in step 7 of module M00958. Alternatively: Reaction R02107 (xdh), as in step 7 of module M00958.

Inositol phosphate metabolism, PI=> PIP2 => Ins(1,4,5)P3 => Ins(1,3,4,5)P4 (module M00130, partly present)
1. 1-Phosphatidyl-D-myo-inositol <=> 1-Phosphatidyl-1D-myo-inositol 4-phosphate. ATP + 1-Phosphatidyl-D-myo-inositol <=> ADP + 1-Phosphatidyl-1D-myo-inositol 4-phosphate (R03361, EC 2.7.1.67). Catalysed by phosphatidylinositol 4-kinase A: DFA_08772; phosphatidylinositol 4-kinase B: DFA_06109, pikD (DFA_09195).
2. 1-Phosphatidyl-1D-myo-inositol 4-phosphate <=> 1-Phosphatidyl-D-myo-inositol 4,5-bisphosphate. ATP + 1-Phosphatidyl-1D-myo-inositol 4-phosphate <=> ADP + 1-Phosphatidyl-D-myo-inositol 4,5-bisphosphate (R03469, EC 2.7.1.68). Catalysed by 1-phosphatidylinositol-4-phosphate 5-kinase: DFA_01051, DFA_01771, PIPkinA (DFA_04993), rpkA (DFA_05466).
3. 1-Phosphatidyl-D-myo-inositol 4,5-bisphosphate <=> D-myo-Inositol 1,4,5-trisphosphate. 1-Phosphatidyl-D-myo-inositol 4,5-bisphosphate + H2O <=> D-myo-Inositol 1,4,5-trisphosphate + 1,2-Diacyl-sn-glycerol (R03435, EC 3.1.4.11). Catalysed by phosphatidylinositol phospholipase C, delta: DFA_07345, plc (DFA_07346).
4. D-myo-Inositol 1,4,5-trisphosphate <=> 1D-myo-Inositol 1,3,4,5-tetrakisphosphate. Reaction R03433. No gene is listed for this step.

C1-unit interconversion, eukaryotes (module M00141, partly present)
1. Tetrahydrofolate <=> 5,10-Methylenetetrahydrofolate. Reaction R00945 (shmt2), as in step 6 of module M00532.
2. 5,10-Methylenetetrahydrofolate <=> 5,10-Methenyltetrahydrofolate. 5,10-Methylenetetrahydrofolate + NAD+ <=> 5,10-Methenyltetrahydrofolate + NADH (R01218, EC 1.5.1.15). Catalysed by methylenetetrahydrofolate dehydrogenase (NAD+): thfA (DFA_11465).
3. 5,10-Methenyltetrahydrofolate <=> 10-Formyltetrahydrofolate. Reaction R01655. No gene is listed for this step.
4. 10-Formyltetrahydrofolate <=> Tetrahydrofolate. Tetrahydrofolate + Formate + ATP <=> ADP + Orthophosphate + 10-Formyltetrahydrofolate (R00943, EC 6.3.4.3). Catalysed by formate--tetrahydrofolate ligase: fthS (DFA_11724).

Glycogen biosynthesis, glucose-1P => glycogen/starch (module M00854, partly present)
1. D-Glucose 1-phosphate <=> UDP-glucose. Reaction R00289 (uppA, ugpB), as in step 3 of module M00549.
2. UDP-glucose <=> Amylose. UDP-glucose + Amylose <=> UDP + Amylose (R00292, EC 2.4.1.11). Catalysed by glycogen synthase: glcS (DFA_00663).
3. From the substrate of step 1: D-Glucose 1-phosphate <=> ADP-glucose. Reaction R00948. No gene is listed for this step.
4. ADP-glucose <=> Amylose. Reaction R02421. No gene is listed for this step.
5. Amylose <=> Starch (R02110, EC 2.4.1.18). Catalysed by 1,4-alpha-glucan branching enzyme: glgB (DFA_02995).

Molybdenum cofactor biosynthesis, GTP => molybdenum cofactor (module M00880, partly present)
1. GTP <=> (8S)-3',8-Cyclo-7,8-dihydroguanosine 5'-triphosphate. Reaction R09394. No gene is listed for this step.
2. (8S)-3',8-Cyclo-7,8-dihydroguanosine 5'-triphosphate <=> Precursor Z. Reaction R11372. No gene is listed for this step.
3. Precursor Z <=> Molybdopterin. Precursor Z + 2 Thiocarboxy-[sulfur-carrier protein] <=> Molybdopterin + 2 Sulfur-carrier protein (R09395, EC 2.8.1.12). Catalysed by molybdopterin synthase catalytic subunit: mocs2l (DFA_03754).
4. Molybdopterin <=> Adenylated molybdopterin. ATP + Molybdopterin <=> Diphosphate + Adenylated molybdopterin (R09726, EC 2.7.7.75). Catalysed by gephyrin: gphn (DFA_10550).
5. Adenylated molybdopterin <=> Molybdoenzyme molybdenum cofactor. Adenylated molybdopterin + Molybdate <=> Molybdoenzyme molybdenum cofactor + AMP + H2O (R09735, EC 2.10.1.1). Catalysed by gephyrin: gphn.

UDP-GlcNAc biosynthesis, eukaryotes, Fru-6P => UDP-GlcNAc (module M00892, partly present)
1. D-Fructose 6-phosphate <=> D-Glucosamine 6-phosphate. L-Glutamine + D-Fructose 6-phosphate <=> L-Glutamate + D-Glucosamine 6-phosphate (R00768, EC 2.6.1.16). Catalysed by glutamine---fructose-6-phosphate transaminase (isomerizing): DFA_05335.
2. D-Glucosamine 6-phosphate <=> N-Acetyl-D-glucosamine 6-phosphate. Acetyl-CoA + D-Glucosamine 6-phosphate <=> CoA + N-Acetyl-D-glucosamine 6-phosphate (R02058, EC 2.3.1.4). Catalysed by glucosamine-phosphate N-acetyltransferase: gna1 (DFA_07462).
3. N-Acetyl-D-glucosamine 6-phosphate <=> N-Acetyl-alpha-D-glucosamine 1-phosphate. Reaction R08193. No gene is listed for this step.
4. N-Acetyl-alpha-D-glucosamine 1-phosphate <=> UDP-N-acetyl-alpha-D-glucosamine. UTP + N-Acetyl-alpha-D-glucosamine 1-phosphate <=> Diphosphate + UDP-N-acetyl-alpha-D-glucosamine (R00416, EC 2.7.7.23). Catalysed by UDP-N-acetylglucosamine/UDP-N-acetylgalactosamine diphosphorylase: uap1 (DFA_11605).

Betaine degradation, bacteria, betaine => pyruvate (module M00975, partly present)
1. Betaine <=> N,N-Dimethylglycine. Reaction R13016. No gene is listed for this step.
2. N,N-Dimethylglycine <=> Sarcosine. Reaction R01564 or R01565 or R13028. No gene is listed for this step.
3. Sarcosine <=> Glycine. Sarcosine + H2O + Oxygen <=> Glycine + Formaldehyde + Hydrogen peroxide (R00610, EC 1.5.3.1). Catalysed by sarcosine oxidase / L-pipecolate oxidase: DFA_06653.
4. Glycine <=> L-Serine. Reaction R00945 (shmt2), as in step 6 of module M00532.
5. L-Serine <=> Pyruvate. L-Serine <=> Pyruvate + Ammonia (R00220, EC 4.3.1.17, 4.3.1.19). Catalysed by threonine dehydratase: DFA_09759; L-serine/L-threonine ammonia-lyase: sds (DFA_04536).

Inositol phosphate metabolism, Ins(1,3,4)P3 => phytate (module M00132, partly present)
1. 1D-myo-Inositol 1,3,4-trisphosphate <=> 1D-myo-Inositol 1,3,4,6-tetrakisphosphate. ATP + 1D-myo-Inositol 1,3,4-trisphosphate <=> ADP + 1D-myo-Inositol 1,3,4,6-tetrakisphosphate (R03429, EC 2.7.1.159). Catalysed by inositol-1,3,4-trisphosphate 5/6-kinase / inositol-tetrakisphosphate 1-kinase: ITPK1 (DFA_02662).
2. 1D-myo-Inositol 1,3,4,6-tetrakisphosphate <=> 1D-myo-Inositol 1,3,4,5,6-pentakisphosphate. Reaction R03478. No gene is listed for this step.
3. 1D-myo-Inositol 1,3,4,5,6-pentakisphosphate <=> Phytic acid. Phytic acid + ADP <=> 1D-myo-Inositol 1,3,4,5,6-pentakisphosphate + ATP (R05202, EC 2.7.1.158). Catalysed by inositol-pentakisphosphate 2-kinase: DFA_10812.

GABA biosynthesis, eukaryotes, putrescine => GABA (module M00135, partly present)
1. Putrescine <=> N-Acetylputrescine. Reaction R01156. No gene is listed for this step.
2. N-Acetylputrescine <=> N4-Acetylaminobutanal. N-Acetylputrescine + H2O + Oxygen <=> N4-Acetylaminobutanal + Ammonia + Hydrogen peroxide (R04025, EC 1.4.3.4). Catalysed by monoamine oxidase: maoD (DFA_02755), maoA (DFA_05004), DFA_05170.
3. N4-Acetylaminobutanal <=> 4-Acetamidobutanoate. N4-Acetylaminobutanal + NAD+ + H2O <=> 4-Acetamidobutanoate + NADH + H+ (R05050, EC 1.2.1.3). Catalysed by aldehyde dehydrogenase (NAD+): hydA (DFA_06161), DFA_08266; aldehyde dehydrogenase family 7 member A1: DFA_02437.
4. 4-Acetamidobutanoate <=> 4-Aminobutanoate. Reaction R01987. No gene is listed for this step.

Glutathione biosynthesis, glutamate => glutathione (module M00118, partly present)
1. L-Glutamate <=> gamma-L-Glutamyl-L-cysteine. ATP + L-Glutamate + L-Cysteine <=> ADP + Orthophosphate + gamma-L-Glutamyl-L-cysteine (R00894, EC 6.3.2.2). Catalysed by glutamate---cysteine ligase catalytic subunit: gcsA (DFA_03485).
2. gamma-L-Glutamyl-L-cysteine <=> Glutathione. ATP + gamma-L-Glutamyl-L-cysteine + Glycine <=> ADP + Orthophosphate + Glutathione (R00497, EC 6.3.2.3). Catalysed by glutathione synthase: gshB (DFA_01726).

Galactose degradation, Leloir pathway, galactose => alpha-D-glucose-1P (module M00632, partly present)
1. D-Galactose <=> alpha-D-Galactose. Reaction R10619. No gene is listed for this step.
2. alpha-D-Galactose <=> alpha-D-Galactose 1-phosphate. Reaction R01092. No gene is listed for this step.
3. alpha-D-Galactose 1-phosphate + UDP-glucose <=> UDP-alpha-D-galactose + D-Glucose 1-phosphate. UDP-glucose + alpha-D-Galactose 1-phosphate <=> D-Glucose 1-phosphate + UDP-alpha-D-galactose (R00955, EC 2.7.7.12). Catalysed by UDPglucose--hexose-1-phosphate uridylyltransferase: DFA_06611.
4. UDP-alpha-D-galactose <=> UDP-glucose. UDP-glucose <=> UDP-alpha-D-galactose (R00291, EC 5.1.3.2). Catalysed by UDP-glucose 4-epimerase: galE (DFA_04704), DFA_11052.

Phosphatidylethanolamine (PE) biosynthesis, PA => PS => PE (module M00093, partly present)
1. Phosphatidate <=> CDP-diacylglycerol. CTP + Phosphatidate <=> Diphosphate + CDP-diacylglycerol (R01799, EC 2.7.7.41). Catalysed by phosphatidate cytidylyltransferase: cdsA (DFA_02678).
2. CDP-diacylglycerol <=> Phosphatidylserine. Reaction R01800. No gene is listed for this step.
3. Phosphatidylserine <=> Phosphatidylethanolamine. Phosphatidylserine <=> Phosphatidylethanolamine + CO2 (R02055, EC 4.1.1.65). Catalysed by phosphatidylserine decarboxylase: DFA_08606, DFA_08902, DFA_08963, DFA_10819.

GPI-anchor remodeling (module M00983, partly present)
1. C22970 <=> C22971. C22970 + H2O <=> C22971 + Hexadecanoic acid (R13398, EC 3.-.-.-). Catalysed by GPI inositol-deacylase: DFA_03640.
2. C22971 <=> C22963. C22971 + H2O <=> C22963 + Ethanolamine phosphate (R13399, EC 3.1.-.-). Catalysed by ethanolamine phosphate phosphodiesterase: DFA_07418.
3. C22963 <=> C22964. Reaction R13394. No gene is listed for this step.
4. C22964 <=> C22965. Reaction R13396. No gene is listed for this step.

UDP-L-Rha biosynthesis, UDP-Glc => UDP-L-Rha (module M01021, partly present)
1. UDP-glucose <=> UDP-4-dehydro-6-deoxy-D-glucose. Reaction R00293. No gene is listed for this step.
2. UDP-4-dehydro-6-deoxy-D-glucose <=> UDP-4-keto-rhamnose (R08704, EC 1.1.1.-, 5.1.3.-). Catalysed by 3,5-epimerase/4-reductase: DFA_11698.
3. UDP-4-keto-rhamnose <=> UDP-L-rhamnose. UDP-4-keto-rhamnose + NADPH + H+ <=> UDP-L-rhamnose + NADP+ (R08705, EC 1.1.1.-). Catalysed by 3,5-epimerase/4-reductase: DFA_11698.

Further reactions
* Acetyl-[acyl-carrier protein] + Malonyl-[acyl-carrier protein] <=> Acetoacetyl-[acp]. Acetyl-[acyl-carrier protein] + Malonyl-[acyl-carrier protein] <=> Acetoacetyl-[acp] + CO2 + Acyl-carrier protein (R04355, EC 2.3.1.179). Catalysed by 3-oxoacyl-[acyl-carrier-protein] synthase II: DFA_11318.
* But-2-enoyl-[acyl-carrier protein] <=> Butyryl-[acp]. Butyryl-[acp] + NADP+ <=> But-2-enoyl-[acyl-carrier protein] + NADPH + H+ (R04430, EC 1.3.1.-). Catalysed by mitochondrial enoyl-[acyl-carrier protein] reductase / trans-2-enoyl-CoA reductase: mecr (DFA_03242).
* Butyryl-[acp] + Malonyl-[acyl-carrier protein] <=> 3-Oxohexanoyl-[acp]. Butyryl-[acp] + Malonyl-[acyl-carrier protein] <=> 3-Oxohexanoyl-[acp] + CO2 + Acyl-carrier protein (R04952, EC 2.3.1.179). Catalysed by 3-oxoacyl-[acyl-carrier-protein] synthase II: DFA_11318.
* trans-Hex-2-enoyl-[acp] <=> Hexanoyl-[acp]. Hexanoyl-[acp] + NADP+ <=> trans-Hex-2-enoyl-[acp] + NADPH + H+ (R04956, EC 1.3.1.-). Catalysed by mitochondrial enoyl-[acyl-carrier protein] reductase / trans-2-enoyl-CoA reductase: mecr.
* Hexanoyl-[acp] + Malonyl-[acyl-carrier protein] <=> 3-Oxooctanoyl-[acp]. Hexanoyl-[acp] + Malonyl-[acyl-carrier protein] <=> 3-Oxooctanoyl-[acp] + CO2 + Acyl-carrier protein (R04957, EC 2.3.1.179). Catalysed by 3-oxoacyl-[acyl-carrier-protein] synthase II: DFA_11318.
* trans-Oct-2-enoyl-[acp] <=> Octanoyl-[acp]. Octanoyl-[acp] + NADP+ <=> trans-Oct-2-enoyl-[acp] + NADPH + H+ (R04959, EC 1.3.1.-). Catalysed by mitochondrial enoyl-[acyl-carrier protein] reductase / trans-2-enoyl-CoA reductase: mecr.
* Octanoyl-[acp] + Malonyl-[acyl-carrier protein] <=> 3-Oxodecanoyl-[acp]. Octanoyl-[acp] + Malonyl-[acyl-carrier protein] <=> 3-Oxodecanoyl-[acp] + CO2 + Acyl-carrier protein (R04960, EC 2.3.1.179). Catalysed by 3-oxoacyl-[acyl-carrier-protein] synthase II: DFA_11318.
* trans-Dec-2-enoyl-[acp] <=> Decanoyl-[acp]. Decanoyl-[acp] + NADP+ <=> trans-Dec-2-enoyl-[acp] + NADPH + H+ (R04962, EC 1.3.1.-). Catalysed by mitochondrial enoyl-[acyl-carrier protein] reductase / trans-2-enoyl-CoA reductase: mecr.
* Decanoyl-[acp] + Malonyl-[acyl-carrier protein] <=> 3-Oxododecanoyl-[acp]. Decanoyl-[acp] + Malonyl-[acyl-carrier protein] <=> 3-Oxododecanoyl-[acp] + CO2 + Acyl-carrier protein (R04963, EC 2.3.1.179). Catalysed by 3-oxoacyl-[acyl-carrier-protein] synthase II: DFA_11318.
* trans-Dodec-2-enoyl-[acp] <=> Dodecanoyl-[acyl-carrier protein]. Dodecanoyl-[acyl-carrier protein] + NADP+ <=> trans-Dodec-2-enoyl-[acp] + NADPH + H+ (R04725, EC 1.3.1.-). Catalysed by mitochondrial enoyl-[acyl-carrier protein] reductase / trans-2-enoyl-CoA reductase: mecr.
* Dodecanoyl-[acyl-carrier protein] + Malonyl-[acyl-carrier protein] <=> 3-Oxotetradecanoyl-[acp]. Dodecanoyl-[acyl-carrier protein] + Malonyl-[acyl-carrier protein] <=> 3-Oxotetradecanoyl-[acp] + CO2 + Acyl-carrier protein (R04726, EC 2.3.1.179). Catalysed by 3-oxoacyl-[acyl-carrier-protein] synthase II: DFA_11318.
* trans-Tetradec-2-enoyl-[acp] <=> Tetradecanoyl-[acp]. Tetradecanoyl-[acp] + NADP+ <=> trans-Tetradec-2-enoyl-[acp] + NADPH + H+ (R04967, EC 1.3.1.-). Catalysed by mitochondrial enoyl-[acyl-carrier protein] reductase / trans-2-enoyl-CoA reductase: mecr.
* Tetradecanoyl-[acp] + Malonyl-[acyl-carrier protein] <=> 3-Oxohexadecanoyl-[acp]. Tetradecanoyl-[acp] + Malonyl-[acyl-carrier protein] <=> 3-Oxohexadecanoyl-[acp] + CO2 + Acyl-carrier protein (R04968, EC 2.3.1.179). Catalysed by 3-oxoacyl-[acyl-carrier-protein] synthase II: DFA_11318.
* trans-Hexadec-2-enoyl-[acp] <=> Hexadecanoyl-[acp]. Hexadecanoyl-[acp] + NADP+ <=> trans-Hexadec-2-enoyl-[acp] + NADPH + H+ (R04970, EC 1.3.1.-). Catalysed by mitochondrial enoyl-[acyl-carrier protein] reductase / trans-2-enoyl-CoA reductase: mecr.
* Palmitoyl-CoA <=> trans-Hexadec-2-enoyl-CoA. Palmitoyl-CoA + FAD <=> trans-Hexadec-2-enoyl-CoA + FADH2 (R01279, EC 1.3.3.6). Catalysed by acyl-CoA oxidase: DFA_01761, DFA_03391, DFA_03589, DFA_03868, DFA_04766, DFA_05847, DFA_06573, DFA_06774, acoA.
* trans-Hexadec-2-enoyl-CoA <=> (S)-3-Hydroxyhexadecanoyl-CoA. (S)-3-Hydroxyhexadecanoyl-CoA <=> trans-Hexadec-2-enoyl-CoA + H2O (R04738, EC 4.2.1.17). Catalysed by enoyl-CoA hydratase: echs1, DFA_08632.
* Tetradecanoyl-CoA <=> trans-Tetradec-2-enoyl-CoA. Tetradecanoyl-CoA + FAD <=> trans-Tetradec-2-enoyl-CoA + FADH2 (R03990, EC 1.3.3.6). Catalysed by acyl-CoA oxidase: DFA_01761, DFA_03391, DFA_03589, DFA_03868, DFA_04766, DFA_05847, DFA_06573, DFA_06774, acoA.
